Pathway: Microbial metabolism in diverse environments - Paracoccus stylophorae (part 1 of 2)
KEGG pathway pstl01120
Organism: Paracoccus stylophorae (Prokaryotes > Bacteria > Alphaproteobacteria > Paracoccus)
Genes are placed on KEGG's reference pathway by orthology. The organism may not use every step.
Class: Pathway map

Ethylmalonyl pathway (module M00373, complete in this genome):
1. Acetyl-CoA <=> Acetoacetyl-CoA. 2 Acetyl-CoA <=> CoA + Acetoacetyl-CoA (R00238, EC 2.3.1.9). Catalysed by acetyl-CoA C-acetyltransferase: JHW45_00690, JHW45_02180, JHW45_03270, JHW45_06715, JHW45_07820, JHW45_12935, JHW45_16760, JHW45_17560.
2. Acetoacetyl-CoA <=> (R)-3-Hydroxybutanoyl-CoA. (R)-3-Hydroxybutanoyl-CoA + NADP+ <=> Acetoacetyl-CoA + NADPH + H+ (R01977, EC 1.1.1.36). Catalysed by acetoacetyl-CoA reductase: phbB (JHW45_03265), phbB (JHW45_06710).
3. (R)-3-Hydroxybutanoyl-CoA <=> Crotonoyl-CoA. (R)-3-Hydroxybutanoyl-CoA <=> Crotonoyl-CoA + H2O (R03027, EC 4.2.1.55). Catalysed by 3-hydroxybutyryl-CoA dehydratase: JHW45_08820.
4. Crotonoyl-CoA <=> (2S)-Ethylmalonyl-CoA. (2S)-Ethylmalonyl-CoA + NADP+ <=> Crotonoyl-CoA + CO2 + NADPH + H+ (R09291, EC 1.3.1.85). Catalysed by crotonyl-CoA carboxylase/reductase: ccrA (JHW45_04615).
5. (2S)-Ethylmalonyl-CoA <=> (2R)-Ethylmalonyl-CoA (R09979, EC 5.1.99.1). Catalysed by methylmalonyl-CoA/ethylmalonyl-CoA epimerase: mce (JHW45_04895).
6. (2R)-Ethylmalonyl-CoA <=> (2S)-Methylsuccinyl-CoA (R09292, EC 5.4.99.63). Catalysed by ethylmalonyl-CoA mutase: JHW45_04620.
7. (2S)-Methylsuccinyl-CoA <=> 2-Methylfumaryl-CoA. (2S)-Methylsuccinyl-CoA + Electron-transferring flavoprotein <=> 2-Methylfumaryl-CoA + Reduced electron-transferring flavoprotein (R09293, EC 1.3.8.12). Catalysed by (2S)-methylsuccinyl-CoA dehydrogenase: JHW45_03185.
8. 2-Methylfumaryl-CoA <=> L-erythro-3-Methylmalyl-CoA. L-erythro-3-Methylmalyl-CoA <=> 2-Methylfumaryl-CoA + H2O (R05076, EC 4.2.1.148). Catalysed by 2-methylfumaryl-CoA hydratase: JHW45_07360.
9. L-erythro-3-Methylmalyl-CoA <=> Propanoyl-CoA + Glyoxylate. Propanoyl-CoA + Glyoxylate <=> L-erythro-3-Methylmalyl-CoA (R00934, EC 4.1.3.24). Catalysed by malyl-CoA/(S)-citramalyl-CoA lyase: JHW45_12805.
10. Glyoxylate <=> L-Malyl-CoA. L-Malyl-CoA <=> Acetyl-CoA + Glyoxylate (R00473, EC 4.1.3.24). Catalysed by malyl-CoA/(S)-citramalyl-CoA lyase: JHW45_12805.
11. L-Malyl-CoA <=> (S)-Malate. L-Malyl-CoA + H2O <=> (S)-Malate + CoA (R10612, EC 3.1.2.30). Catalysed by (3S)-malyl-CoA thioesterase: JHW45_07345.
12. From the product of step 9: Propanoyl-CoA <=> (S)-Methylmalonyl-CoA. ATP + Propanoyl-CoA + HCO3- <=> ADP + Orthophosphate + (S)-Methylmalonyl-CoA (R01859, EC 6.4.1.3). Catalysed by propionyl-CoA carboxylase alpha subunit: JHW45_08925; propionyl-CoA carboxylase beta subunit: JHW45_08900; acetyl-CoA/propionyl-CoA/long-chain acyl-CoA carboxylase, biotin carboxylase, biotin carboxyl carrier protein: JHW45_06605.
13. (S)-Methylmalonyl-CoA <=> (R)-Methylmalonyl-CoA. (R)-Methylmalonyl-CoA <=> (S)-Methylmalonyl-CoA (R02765, EC 5.1.99.1). Catalysed by methylmalonyl-CoA/ethylmalonyl-CoA epimerase: mce.
14. (R)-Methylmalonyl-CoA <=> Succinyl-CoA (R00833, EC 5.4.99.2). Catalysed by methylmalonyl-CoA mutase: scpA (JHW45_08945).

Pentose phosphate pathway (Pentose phosphate cycle) (module M00004, complete in this genome):
1. beta-D-Glucose 6-phosphate <=> D-Glucono-1,5-lactone 6-phosphate. beta-D-Glucose 6-phosphate + NADP+ <=> D-Glucono-1,5-lactone 6-phosphate + NADPH + H+ (R02736, EC 1.1.1.363, 1.1.1.49). Catalysed by glucose-6-phosphate 1-dehydrogenase: zwf (JHW45_10610). Alternatively: beta-D-Glucose 6-phosphate + NAD+ <=> D-Glucono-1,5-lactone 6-phosphate + NADH + H+ (R10907, EC 1.1.1.363). Catalysed by glucose-6-phosphate 1-dehydrogenase: zwf.
2. D-Glucono-1,5-lactone 6-phosphate <=> 6-Phospho-D-gluconate. D-Glucono-1,5-lactone 6-phosphate + H2O <=> 6-Phospho-D-gluconate (R02035, EC 3.1.1.31). Catalysed by 6-phosphogluconolactonase: pgl (JHW45_10605).
3. 6-Phospho-D-gluconate <=> D-Ribulose 5-phosphate. 6-Phospho-D-gluconate + NADP+ <=> D-Ribulose 5-phosphate + CO2 + NADPH + H+ (R01528, EC 1.1.1.44). Catalysed by 6-phosphogluconate dehydrogenase: gndA (JHW45_09500). Alternatively: 6-Phospho-D-gluconate + NAD+ <=> D-Ribulose 5-phosphate + CO2 + NADH + H+ (R10221, EC 1.1.1.343). Catalysed by 6-phosphogluconate dehydrogenase: gndA.
4. D-Ribulose 5-phosphate <=> D-Xylulose 5-phosphate (R01529, EC 5.1.3.1). Catalysed by ribulose-phosphate 3-epimerase: JHW45_02845.
5. From the product of step 3: D-Ribulose 5-phosphate <=> D-Ribose 5-phosphate. D-Ribose 5-phosphate <=> D-Ribulose 5-phosphate (R01056, EC 5.3.1.6). Catalysed by ribose 5-phosphate isomerase A: rpiA (JHW45_08410); ribose 5-phosphate isomerase B: rpiB (JHW45_08205).
6. D-Ribose 5-phosphate + D-Xylulose 5-phosphate <=> Sedoheptulose 7-phosphate + D-Glyceraldehyde 3-phosphate. Sedoheptulose 7-phosphate + D-Glyceraldehyde 3-phosphate <=> D-Ribose 5-phosphate + D-Xylulose 5-phosphate (R01641, EC 2.2.1.1). Catalysed by transketolase: tkt (JHW45_06025).
7. Sedoheptulose 7-phosphate + D-Glyceraldehyde 3-phosphate <=> D-Erythrose 4-phosphate + D-Fructose 6-phosphate (R08575, EC 2.2.1.2). Catalysed by transaldolase: fsa (JHW45_02950).
8. D-Erythrose 4-phosphate + D-Xylulose 5-phosphate <=> D-Fructose 6-phosphate + D-Glyceraldehyde 3-phosphate. D-Fructose 6-phosphate + D-Glyceraldehyde 3-phosphate <=> D-Erythrose 4-phosphate + D-Xylulose 5-phosphate (R01067, EC 2.2.1.1). Catalysed by transketolase: tkt.
9. D-Fructose 6-phosphate <=> alpha-D-Glucose 6-phosphate. alpha-D-Glucose 6-phosphate <=> D-Fructose 6-phosphate (R13199, EC 5.3.1.9). Catalysed by glucose-6-phosphate isomerase: pgi (JHW45_10600).
10. alpha-D-Glucose 6-phosphate <=> beta-D-Glucose 6-phosphate (R02739, EC 5.3.1.9). Catalysed by glucose-6-phosphate isomerase: pgi.

Ectoine biosynthesis, aspartate => ectoine (module M00033, complete in this genome):
1. L-Aspartate <=> 4-Phospho-L-aspartate. ATP + L-Aspartate <=> ADP + 4-Phospho-L-aspartate (R00480, EC 2.7.2.4). Catalysed by aspartate kinase: JHW45_09525, JHW45_12870.
2. 4-Phospho-L-aspartate <=> L-Aspartate 4-semialdehyde. L-Aspartate 4-semialdehyde + Orthophosphate + NADP+ <=> 4-Phospho-L-aspartate + NADPH + H+ (R02291, EC 1.2.1.11). Catalysed by aspartate-semialdehyde dehydrogenase: JHW45_17195.
3. L-Aspartate 4-semialdehyde <=> L-2,4-Diaminobutanoate. L-Glutamate + L-Aspartate 4-semialdehyde <=> 2-Oxoglutarate + L-2,4-Diaminobutanoate (R06977, EC 2.6.1.76). Catalysed by diaminobutyrate-2-oxoglutarate transaminase: ectB (JHW45_09515); L-2,4-diaminobutyrate transaminase: JHW45_04350.
4. L-2,4-Diaminobutanoate <=> N(gamma)-Acetyldiaminobutyrate. L-2,4-Diaminobutanoate + Acetyl-CoA <=> N(gamma)-Acetyldiaminobutyrate + CoA (R06978, EC 2.3.1.178). Catalysed by L-2,4-diaminobutyric acid acetyltransferase: ectA (JHW45_09510).
5. N(gamma)-Acetyldiaminobutyrate <=> Ectoine. N(gamma)-Acetyldiaminobutyrate <=> H2O + Ectoine (R06979, EC 4.2.1.108). Catalysed by L-ectoine synthase: JHW45_09520.

Entner-Doudoroff pathway, glucose-6P => glyceraldehyde-3P + pyruvate (module M00008, complete in this genome):
1. beta-D-Glucose 6-phosphate <=> D-Glucono-1,5-lactone 6-phosphate. Reaction R02736 (zwf), as in step 1 of module M00004.
2. D-Glucono-1,5-lactone 6-phosphate <=> 6-Phospho-D-gluconate. Reaction R02035 (pgl), as in step 2 of module M00004.
3. 6-Phospho-D-gluconate <=> 2-Dehydro-3-deoxy-6-phospho-D-gluconate. 6-Phospho-D-gluconate <=> 2-Dehydro-3-deoxy-6-phospho-D-gluconate + H2O (R02036, EC 4.2.1.12). Catalysed by phosphogluconate dehydratase: JHW45_10625.
4. 2-Dehydro-3-deoxy-6-phospho-D-gluconate <=> D-Glyceraldehyde 3-phosphate + Pyruvate (R05605, EC 4.1.2.14). Catalysed by 2-dehydro-3-deoxyphosphogluconate aldolase / (4S)-4-hydroxy-2-oxoglutarate aldolase: eda (JHW45_10365).

Ectoine degradation, ectoine => aspartate (module M00919, complete in this genome):
1. Ectoine <=> N(alpha)-Acetyl-L-2,4-diaminobutyrate. Ectoine + H2O <=> N(alpha)-Acetyl-L-2,4-diaminobutyrate (R09800, EC 3.5.4.44). Catalysed by ectoine hydrolase: doeA (JHW45_05770).
2. N(alpha)-Acetyl-L-2,4-diaminobutyrate <=> L-2,4-Diaminobutanoate. N(alpha)-Acetyl-L-2,4-diaminobutyrate + H2O <=> L-2,4-Diaminobutanoate + Acetate (R09801, EC 3.5.1.125). Catalysed by N2-acetyl-L-2,4-diaminobutanoate deacetylase: doeB (JHW45_05775).
3. L-2,4-Diaminobutanoate <=> L-Aspartate 4-semialdehyde. Reaction R06977 (ectB, JHW45_04350), as in step 3 of module M00033.
4. L-Aspartate 4-semialdehyde <=> L-Aspartate. L-Aspartate 4-semialdehyde + NAD+ + H2O <=> L-Aspartate + NADH + H+ (R09805, EC 1.2.1.-). Catalysed by aspartate-semialdehyde dehydrogenase: JHW45_04355.

CAM (Crassulacean acid metabolism), light (module M00169, complete in this genome):
1. (S)-Malate <=> Pyruvate + CO2. (S)-Malate + NADP+ <=> Pyruvate + CO2 + NADPH + H+ (R00216, EC 1.1.1.40). Catalysed by malate dehydrogenase (oxaloacetate-decarboxylating)(NADP+): JHW45_02150, JHW45_06070.
2. Pyruvate <=> Phosphoenolpyruvate. ATP + Pyruvate + Orthophosphate <=> AMP + Phosphoenolpyruvate + Diphosphate (R00206, EC 2.7.9.1). Catalysed by pyruvate, orthophosphate dikinase: JHW45_07260.

3-Hydroxypropionate bi-cycle (module M00376, partly present):
1. Acetyl-CoA <=> Malonyl-CoA. ATP + Acetyl-CoA + HCO3- <=> ADP + Orthophosphate + Malonyl-CoA (R00742, EC 6.4.1.2). Catalysed by acetyl-CoA carboxylase, biotin carboxylase subunit: accC (JHW45_09975); acetyl-CoA carboxylase carboxyl transferase subunit alpha: JHW45_03340; acetyl-CoA carboxylase carboxyl transferase subunit beta: JHW45_16365; acetyl-CoA carboxylase biotin carboxyl carrier protein: accB (JHW45_09970); acetyl-CoA/propionyl-CoA/long-chain acyl-CoA carboxylase, biotin carboxylase, biotin carboxyl carrier protein: JHW45_06605.
2. Malonyl-CoA <=> 3-Oxopropanoate. Reaction R00740. No gene is listed for this step.
3. 3-Oxopropanoate <=> 3-Hydroxypropanoate. Reaction R09289. No gene is listed for this step.
4. 3-Hydroxypropanoate <=> 3-Hydroxypropionyl-CoA. Reaction R09286. No gene is listed for this step.
5. 3-Hydroxypropionyl-CoA <=> Propenoyl-CoA. 3-Hydroxypropionyl-CoA <=> Propenoyl-CoA + H2O (R03045, EC 4.2.1.17). Catalysed by 3-hydroxyacyl-CoA dehydrogenase / enoyl-CoA hydratase / 3-hydroxybutyryl-CoA epimerase: JHW45_12940, JHW45_16755.
6. Propenoyl-CoA <=> Propanoyl-CoA. Reaction R00919. No gene is listed for this step.
7. Propanoyl-CoA <=> (S)-Methylmalonyl-CoA. Reaction R01859 (JHW45_08925, JHW45_08900, JHW45_06605), as in step 12 of module M00373.
8. (S)-Methylmalonyl-CoA <=> (R)-Methylmalonyl-CoA. Reaction R02765 (mce), as in step 13 of module M00373.
9. (R)-Methylmalonyl-CoA <=> Succinyl-CoA. Reaction R00833 (scpA), as in step 14 of module M00373.
10. Succinyl-CoA <=> Succinate. Reaction R00406. No gene is listed for this step.
11. Succinate <=> Fumarate. Quinone + Succinate <=> Hydroquinone + Fumarate (R02164, EC 1.3.5.1). Catalysed by succinate dehydrogenase flavoprotein subunit: JHW45_07375; succinate dehydrogenase iron-sulfur subunit: JHW45_07395; succinate dehydrogenase cytochrome b subunit: sdhC (JHW45_07365); succinate dehydrogenase membrane anchor subunit: JHW45_07370.
12. Fumarate <=> (S)-Malate. (S)-Malate <=> Fumarate + H2O (R01082, EC 4.2.1.2). Catalysed by fumarate hydratase, class II: fumC (JHW45_09540).
13. (S)-Malate <=> L-Malyl-CoA. Reaction R00406. No gene is listed for this step.
14. L-Malyl-CoA <=> Acetyl-CoA + Glyoxylate. Reaction R00473 (JHW45_12805), as in step 10 of module M00373.
15. From the product of step 6: Propanoyl-CoA <=> L-erythro-3-Methylmalyl-CoA. Reaction R00934 (JHW45_12805), as in step 9 of module M00373.
16. L-erythro-3-Methylmalyl-CoA <=> 2-Methylfumaryl-CoA. Reaction R05076 (JHW45_07360), as in step 8 of module M00373.
17. 2-Methylfumaryl-CoA <=> 3-Methylfumaryl-CoA. Reaction R09283. No gene is listed for this step.
18. 3-Methylfumaryl-CoA <=> (3S)-Citramalyl-CoA. 3-Methylfumaryl-CoA + H2O <=> (3S)-Citramalyl-CoA (R09282, EC 4.2.1.153). Catalysed by 3-methylfumaryl-CoA hydratase: JHW45_17435.
19. (3S)-Citramalyl-CoA <=> Acetyl-CoA + Pyruvate (R00237, EC 4.1.3.25). Catalysed by malyl-CoA/(S)-citramalyl-CoA lyase: JHW45_12805.

Reductive pentose phosphate cycle (Calvin cycle) (module M00165, partly present):
1. CO2 + D-Ribulose 1,5-bisphosphate <=> 3-Phospho-D-glycerate. Reaction R00024. No gene is listed for this step.
2. 3-Phospho-D-glycerate <=> 3-Phospho-D-glyceroyl phosphate. ATP + 3-Phospho-D-glycerate <=> ADP + 3-Phospho-D-glyceroyl phosphate (R01512, EC 2.7.2.3). Catalysed by phosphoglycerate kinase: JHW45_07275.
3. 3-Phospho-D-glyceroyl phosphate <=> D-Glyceraldehyde 3-phosphate. D-Glyceraldehyde 3-phosphate + Orthophosphate + NAD+ <=> 3-Phospho-D-glyceroyl phosphate + NADH + H+ (R01061, EC 1.2.1.12). Catalysed by glyceraldehyde 3-phosphate dehydrogenase (phosphorylating): gap (JHW45_07835).
4. D-Glyceraldehyde 3-phosphate <=> Glycerone phosphate (R01015, EC 5.3.1.1). Catalysed by triosephosphate isomerase (TIM): JHW45_08455.
5. D-Glyceraldehyde 3-phosphate + Glycerone phosphate <=> D-Fructose 1,6-bisphosphate. D-Fructose 1,6-bisphosphate <=> Glycerone phosphate + D-Glyceraldehyde 3-phosphate (R01068, EC 4.1.2.13). Catalysed by fructose-bisphosphate aldolase, class I: JHW45_07280.
6. D-Fructose 1,6-bisphosphate <=> D-Fructose 6-phosphate. D-Fructose 1,6-bisphosphate + H2O <=> D-Fructose 6-phosphate + Orthophosphate (R00762, EC 3.1.3.11). Catalysed by fructose-1,6-bisphosphatase II / sedoheptulose-1,7-bisphosphatase: glpX (JHW45_13775).
7. D-Fructose 6-phosphate + D-Glyceraldehyde 3-phosphate <=> D-Erythrose 4-phosphate + D-Xylulose 5-phosphate. Reaction R01067 (tkt), as in step 8 of module M00004.
8. D-Erythrose 4-phosphate + Glycerone phosphate <=> Sedoheptulose 1,7-bisphosphate. Sedoheptulose 1,7-bisphosphate <=> Glycerone phosphate + D-Erythrose 4-phosphate (R01829, EC 4.1.2.13). Catalysed by fructose-bisphosphate aldolase, class I: JHW45_07280.
9. From the product of step 7: D-Erythrose 4-phosphate + D-Fructose 6-phosphate <=> Sedoheptulose 7-phosphate + D-Glyceraldehyde 3-phosphate. Reaction R08575 (fsa), as in step 7 of module M00004.
10. From the product of step 8: Sedoheptulose 1,7-bisphosphate <=> Sedoheptulose 7-phosphate. Sedoheptulose 1,7-bisphosphate + H2O <=> Sedoheptulose 7-phosphate + Orthophosphate (R01845, EC 3.1.3.11, 3.1.3.37). Catalysed by fructose-1,6-bisphosphatase II / sedoheptulose-1,7-bisphosphatase: glpX.
11. Sedoheptulose 7-phosphate + D-Glyceraldehyde 3-phosphate <=> D-Ribose 5-phosphate + D-Xylulose 5-phosphate. Reaction R01641 (tkt), as in step 6 of module M00004.
12. D-Ribose 5-phosphate <=> D-Ribulose 5-phosphate. Reaction R01056 (rpiA, rpiB), as in step 5 of module M00004.
13. From the product of step 11: D-Xylulose 5-phosphate <=> D-Ribulose 5-phosphate. Reaction R01529 (JHW45_02845), as in step 4 of module M00004.
14. D-Ribulose 5-phosphate <=> D-Ribulose 1,5-bisphosphate. Reaction R01523. No gene is listed for this step.

Methylaspartate cycle (module M00740, partly present):
1. Oxaloacetate + Acetyl-CoA <=> Citrate. Citrate + CoA <=> Acetyl-CoA + H2O + Oxaloacetate (R00351, EC 2.3.3.1). Catalysed by citrate synthase: gltA (JHW45_13810).
2. Citrate <=> cis-Aconitate. Citrate <=> cis-Aconitate + H2O (R01325, EC 4.2.1.3). Catalysed by aconitate hydratase: acnA (JHW45_05125).
3. cis-Aconitate <=> Isocitrate. Isocitrate <=> cis-Aconitate + H2O (R01900, EC 4.2.1.3). Catalysed by aconitate hydratase: acnA.
4. Isocitrate <=> Oxalosuccinate. Isocitrate + NADP+ <=> Oxalosuccinate + NADPH + H+ (R01899, EC 1.1.1.42). Catalysed by isocitrate dehydrogenase: JHW45_13410.
5. Oxalosuccinate <=> 2-Oxoglutarate. Oxalosuccinate <=> 2-Oxoglutarate + CO2 (R00268, EC 1.1.1.42). Catalysed by isocitrate dehydrogenase: JHW45_13410.
6. 2-Oxoglutarate <=> L-Glutamate. L-Glutamate + NADP+ + H2O <=> 2-Oxoglutarate + Ammonia + NADPH + H+ (R00248, EC 1.4.1.13, 1.4.1.3, 1.4.1.4). Catalysed by glutamate dehydrogenase (NAD(P)+): JHW45_03055; glutamate dehydrogenase (NADP+): gdhA (JHW45_15830); glutamate synthase (NADPH) large chain: gltB (JHW45_16675); glutamate synthase (NADPH) small chain: JHW45_16660.
7. L-Glutamate <=> L-threo-3-Methylaspartate. Reaction R00262. No gene is listed for this step.
8. L-threo-3-Methylaspartate <=> Mesaconate. Reaction R03696. No gene is listed for this step.
9. Mesaconate <=> 2-Methylfumaryl-CoA. Reaction R10904. No gene is listed for this step.
10. 2-Methylfumaryl-CoA <=> L-erythro-3-Methylmalyl-CoA. Reaction R05076 (JHW45_07360), as in step 8 of module M00373.
11. L-erythro-3-Methylmalyl-CoA <=> Glyoxylate. Reaction R00934 (JHW45_12805), as in step 9 of module M00373.
12. Glyoxylate + Acetyl-CoA <=> L-Malyl-CoA. Reaction R00473 (JHW45_12805), as in step 10 of module M00373.
13. L-Malyl-CoA <=> (S)-Malate. Reaction R10612 (JHW45_07345), as in step 11 of module M00373.
14. (S)-Malate <=> Oxaloacetate. (S)-Malate + NAD+ <=> Oxaloacetate + NADH + H+ (R00342, EC 1.1.1.37). Catalysed by malate dehydrogenase: mdh (JHW45_07340).

Reductive citrate cycle (Arnon-Buchanan cycle) (module M00173, partly present):
1. Acetyl-CoA <=> Pyruvate. Reaction R01196 or R10866. No gene is listed for this step.
2. Pyruvate <=> Phosphoenolpyruvate. Reaction R00206 (JHW45_07260), as in step 2 of module M00169.
3. Phosphoenolpyruvate <=> Oxaloacetate. Reaction R00345. No gene is listed for this step.
- Alternative to steps 2-3: Pyruvate <=> Oxaloacetate. ATP + Pyruvate + HCO3- <=> ADP + Orthophosphate + Oxaloacetate (R00344, EC 6.4.1.1). Catalysed by pyruvate carboxylase: JHW45_04105.
4. Oxaloacetate <=> (S)-Malate. Reaction R00342 (mdh), as in step 14 of module M00740.
5. (S)-Malate <=> Fumarate. Reaction R01082 (fumC), as in step 12 of module M00376.
6. Fumarate <=> Succinate. Reaction R02164 (JHW45_07375, JHW45_07395, sdhC, JHW45_07370), as in step 11 of module M00376.
7. Succinate <=> Succinyl-CoA. ATP + Succinate + CoA <=> ADP + Orthophosphate + Succinyl-CoA (R00405, EC 6.2.1.5). Catalysed by succinyl-CoA synthetase alpha subunit: sucD (JHW45_07325); succinyl-CoA synthetase beta subunit: sucC (JHW45_07335).
8. Succinyl-CoA <=> 2-Oxoglutarate. Reaction R01197. No gene is listed for this step.
9. 2-Oxoglutarate <=> Isocitrate. Isocitrate + NADP+ <=> 2-Oxoglutarate + CO2 + NADPH + H+ (R00267, EC 1.1.1.42). Catalysed by isocitrate dehydrogenase: JHW45_13410.
10. Isocitrate <=> cis-Aconitate. Reaction R01900 (acnA), as in step 3 of module M00740.
11. cis-Aconitate <=> Citrate. Reaction R01325 (acnA), as in step 2 of module M00740.
12. Citrate <=> (3S)-Citryl-CoA. Reaction R01322. No gene is listed for this step.
13. (3S)-Citryl-CoA <=> Oxaloacetate + Acetyl-CoA. Reaction R00354. No gene is listed for this step.

Phenylacetate degradation, phenylaxetate => acetyl-CoA/succinyl-CoA (module M00878, partly present):
1. Phenylacetic acid <=> Phenylacetyl-CoA. ATP + Phenylacetic acid + CoA <=> AMP + Diphosphate + Phenylacetyl-CoA (R02539, EC 6.2.1.30). Catalysed by phenylacetate-CoA ligase: paaF (JHW45_15895).
2. Phenylacetyl-CoA <=> 2-(1,2-Epoxy-1,2-dihydrophenyl)acetyl-CoA. Phenylacetyl-CoA + Oxygen + NADPH + H+ <=> 2-(1,2-Epoxy-1,2-dihydrophenyl)acetyl-CoA + H2O + NADP+ (R09838, EC 1.14.13.149). Catalysed by ring-1,2-phenylacetyl-CoA epoxidase subunit PaaA: paaA (JHW45_15940); ring-1,2-phenylacetyl-CoA epoxidase subunit PaaB: paaB (JHW45_15935); ring-1,2-phenylacetyl-CoA epoxidase subunit PaaC: paaC (JHW45_15930); ring-1,2-phenylacetyl-CoA epoxidase subunit PaaD: paaJ (JHW45_15925); ring-1,2-phenylacetyl-CoA epoxidase subunit PaaE: paaK (JHW45_15920).
3. 2-(1,2-Epoxy-1,2-dihydrophenyl)acetyl-CoA <=> 2-Oxepin-2(3H)-ylideneacetyl-CoA (R09837, EC 5.3.3.18). Catalysed by 2-(1,2-epoxy-1,2-dihydrophenyl)acetyl-CoA isomerase: JHW45_08740, JHW45_15885.
4. 2-Oxepin-2(3H)-ylideneacetyl-CoA <=> 3-Oxo-5,6-dehydrosuberyl-CoA semialdehyde. 2-Oxepin-2(3H)-ylideneacetyl-CoA + H2O <=> 3-Oxo-5,6-dehydrosuberyl-CoA semialdehyde (R09836, EC 3.3.2.12). Catalysed by oxepin-CoA hydrolase / 3-oxo-5,6-dehydrosuberyl-CoA semialdehyde dehydrogenase: paaZ (JHW45_15910).
5. 3-Oxo-5,6-dehydrosuberyl-CoA semialdehyde <=> 3-Oxo-5,6-dehydrosuberyl-CoA. 3-Oxo-5,6-dehydrosuberyl-CoA semialdehyde + NADP+ + H2O <=> 3-Oxo-5,6-dehydrosuberyl-CoA + NADPH + H+ (R09820, EC 1.2.1.91). Catalysed by oxepin-CoA hydrolase / 3-oxo-5,6-dehydrosuberyl-CoA semialdehyde dehydrogenase: paaZ.
6. 3-Oxo-5,6-dehydrosuberyl-CoA <=> 5-Carboxy-2-pentenoyl-CoA. 3-Oxo-5,6-dehydrosuberyl-CoA + CoA <=> 5-Carboxy-2-pentenoyl-CoA + Acetyl-CoA (R09839, EC 2.3.1.223). Catalysed by 2-(1,2-epoxy-1,2-dihydrophenyl)acetyl-CoA isomerase: JHW45_08740, JHW45_15885.
7. 5-Carboxy-2-pentenoyl-CoA <=> (3S)-3-Hydroxyadipyl-CoA. 5-Carboxy-2-pentenoyl-CoA + H2O <=> (3S)-3-Hydroxyadipyl-CoA (R06942, EC 4.2.1.17). Catalysed by 3-hydroxyacyl-CoA dehydrogenase / enoyl-CoA hydratase / 3-hydroxybutyryl-CoA epimerase: JHW45_12940, JHW45_16755.
8. (3S)-3-Hydroxyadipyl-CoA <=> 3-Oxoadipyl-CoA. (3S)-3-Hydroxyadipyl-CoA + NAD+ <=> 3-Oxoadipyl-CoA + NADH + H+ (R06941, EC 1.1.1.157, 1.1.1.35). Catalysed by 3-hydroxybutyryl-CoA dehydrogenase: JHW45_15350; 3-hydroxyacyl-CoA dehydrogenase / enoyl-CoA hydratase / 3-hydroxybutyryl-CoA epimerase: JHW45_12940, JHW45_16755.
9. 3-Oxoadipyl-CoA <=> Succinyl-CoA. Succinyl-CoA + Acetyl-CoA <=> CoA + 3-Oxoadipyl-CoA (R00829, EC 2.3.1.174). Catalysed by 3-oxoadipyl-CoA thiolase: pcaF (JHW45_15945).

Formaldehyde assimilation, serine pathway (module M00346, partly present):
1. Glycine <=> L-Serine. 5,10-Methylenetetrahydrofolate + Glycine + H2O <=> Tetrahydrofolate + L-Serine (R00945, EC 2.1.2.1). Catalysed by glycine hydroxymethyltransferase: JHW45_05610.
2. L-Serine <=> Hydroxypyruvate. L-Serine + Glyoxylate <=> Hydroxypyruvate + Glycine (R00588, EC 2.6.1.45). Catalysed by alanine-glyoxylate transaminase / serine-glyoxylate transaminase / serine-pyruvate transaminase: JHW45_12720, JHW45_14585.
3. Hydroxypyruvate <=> D-Glycerate. D-Glycerate + NAD+ <=> Hydroxypyruvate + NADH + H+ (R01388, EC 1.1.1.26, 1.1.1.81). Catalysed by glyoxylate reductase: JHW45_04055; glyoxylate/hydroxypyruvate reductase: JHW45_13585.
4. D-Glycerate <=> 2-Phospho-D-glycerate. D-Glycerate + ATP <=> 2-Phospho-D-glycerate + ADP (R08572, EC 2.7.1.165). Catalysed by glycerate 2-kinase: JHW45_02220.
5. 2-Phospho-D-glycerate <=> Phosphoenolpyruvate. 2-Phospho-D-glycerate <=> Phosphoenolpyruvate + H2O (R00658, EC 4.2.1.11). Catalysed by enolase 1/2/3: eno (JHW45_07635).
6. Phosphoenolpyruvate <=> Oxaloacetate. Reaction R00345. No gene is listed for this step.
7. Oxaloacetate <=> (S)-Malate. Reaction R00342 (mdh), as in step 14 of module M00740.
8. (S)-Malate <=> L-Malyl-CoA. Reaction R01256. No gene is listed for this step.
9. L-Malyl-CoA <=> Glyoxylate. Reaction R00473 (JHW45_12805), as in step 10 of module M00373.
10. Glyoxylate <=> Glycine. Reaction R00588 (JHW45_12720, JHW45_14585), as in step 2 of module M00346.

Denitrification, nitrate => nitrogen (module M00529, partly present):
1. Nitrate <=> Nitrite. Nitrite + Acceptor + H2O <=> Nitrate + Reduced acceptor (R00798, EC 1.7.99.-). Catalysed by nitrate reductase / nitrite oxidoreductase, alpha subunit: JHW45_00310; nitrate reductase / nitrite oxidoreductase, beta subunit: narH (JHW45_00305); nitrate reductase gamma subunit: narI (JHW45_00295).
2. Nitrite <=> Nitric oxide. Nitric oxide + H2O + Ferricytochrome c <=> Nitrite + Ferrocytochrome c + H+ (R00783, EC 1.7.2.1). Catalysed by nitrite reductase (NO-forming): nirK (JHW45_12220). Alternatively: Nitric oxide + H2O + Oxidized azurin <=> Nitrite + Reduced azurin + H+ (R00785, EC 1.7.2.1). Catalysed by nitrite reductase (NO-forming): nirK.
3. Nitric oxide <=> Nitrous oxide. Reaction R00294. No gene is listed for this step.
4. Nitrous oxide <=> Nitrogen. Reaction R02804. No gene is listed for this step.

Dimethylsulfoniopropionate (DMSP) degradation, demethylation pathway, DMSP => methanethiol (module M00990, partly present):
1. S,S-Dimethyl-beta-propiothetin <=> 3-(Methylthio)propanoate. Reaction R10333. No gene is listed for this step.
2. 3-(Methylthio)propanoate <=> 3-(Methylthio)propanoyl-CoA. ATP + 3-(Methylthio)propanoate + CoA <=> AMP + Diphosphate + 3-(Methylthio)propanoyl-CoA (R10820, EC 6.2.1.44). Catalysed by 3-(methylthio)propionyl---CoA ligase: JHW45_09560.
3. 3-(Methylthio)propanoyl-CoA <=> 3-(Methylthio)acryloyl-CoA. 3-(Methylthio)propanoyl-CoA + Acceptor <=> 3-(Methylthio)acryloyl-CoA + Reduced acceptor (R11130, EC 1.3.99.41). Catalysed by 3-(methylsulfanyl)propanoyl-CoA dehydrogenase: JHW45_03065, JHW45_12925.
4. 3-(Methylthio)acryloyl-CoA <=> Methanethiol + Acetaldehyde. 3-(Methylthio)acryloyl-CoA + 2 H2O <=> Acetaldehyde + Methanethiol + CoA + CO2 (R10936, EC 4.2.1.155). Catalysed by (methylthio)acryloyl-CoA hydratase: JHW45_02485.

Catechol ortho-cleavage, catechol => 3-oxoadipate (module M00568, partly present):
1. Catechol <=> cis,cis-Muconate. Catechol + Oxygen <=> cis,cis-Muconate (R00817, EC 1.13.11.1). Catalysed by catechol 1,2-dioxygenase: JHW45_15640.
2. cis,cis-Muconate <=> (S)-5-Oxo-2,5-dihydrofuran-2-acetate. Reaction R06989. No gene is listed for this step.
3. (S)-5-Oxo-2,5-dihydrofuran-2-acetate <=> 2-Oxo-2,3-dihydrofuran-5-acetate. Reaction R06990. No gene is listed for this step.
4. 2-Oxo-2,3-dihydrofuran-5-acetate <=> 3-Oxoadipate. 2-Oxo-2,3-dihydrofuran-5-acetate + H2O <=> 3-Oxoadipate (R02991, EC 3.1.1.24). Catalysed by 3-oxoadipate enol-lactonase: pcaD (JHW45_01910).

Further reactions:
- Crotonoyl-CoA <=> (S)-3-Hydroxybutanoyl-CoA. (S)-3-Hydroxybutanoyl-CoA <=> Crotonoyl-CoA + H2O (R03026, EC 4.2.1.17). Catalysed by 3-hydroxyacyl-CoA dehydrogenase / enoyl-CoA hydratase / 3-hydroxybutyryl-CoA epimerase: JHW45_12940, JHW45_16755.
- (S)-3-Hydroxybutanoyl-CoA <=> Acetoacetyl-CoA. (S)-3-Hydroxybutanoyl-CoA + NAD+ <=> Acetoacetyl-CoA + NADH + H+ (R01975, EC 1.1.1.35). Catalysed by 3-hydroxyacyl-CoA dehydrogenase / enoyl-CoA hydratase / 3-hydroxybutyryl-CoA epimerase: JHW45_12940, JHW45_16755; 3-hydroxyacyl-CoA dehydrogenase: JHW45_15855, JHW45_17565.
- 5-Oxopentanoate <=> Glutarate. 5-Oxopentanoate + NAD+ + H2O <=> Glutarate + NADH + H+ (R02401, EC 1.2.1.20). Catalysed by succinate-semialdehyde dehydrogenase / glutarate-semialdehyde dehydrogenase: JHW45_03965, JHW45_06925, JHW45_14115.
- (S)-2-Hydroxyglutarate <=> 2-Oxoglutarate. (S)-2-Hydroxyglutarate + Quinone <=> 2-Oxoglutarate + Hydroquinone (R12217, EC 1.1.5.13). Catalysed by (S)-2-hydroxyglutarate dehydrogenase: lhgO (JHW45_02270).
- Glutaryl-CoA <=> Crotonoyl-CoA. Glutaryl-CoA + Electron-transferring flavoprotein <=> Crotonoyl-CoA + Reduced electron-transferring flavoprotein + CO2 (R02488, EC 1.3.8.6). Catalysed by glutaryl-CoA dehydrogenase: JHW45_03370.
- D-Lysine <=> 6-Amino-2-oxohexanoate (R13034). Catalysed by D-lysine oxidase: JHW45_05110.
- L-Pipecolate <=> (S)-2,3,4,5-Tetrahydropyridine-2-carboxylate. (S)-2,3,4,5-Tetrahydropyridine-2-carboxylate <=> L-Pipecolate (R08414). Catalysed by L-pipecolate oxidase: JHW45_16320.
- trans-Cinnamate <=> cis-3-(3-Carboxyethenyl)-3,5-cyclohexadiene-1,2-diol. trans-Cinnamate + Oxygen + NADH + H+ <=> cis-3-(3-Carboxyethenyl)-3,5-cyclohexadiene-1,2-diol + NAD+ (R06783, EC 1.14.12.19). Catalysed by 3-phenylpropionate/trans-cinnamate dioxygenase ferredoxin reductase component: JHW45_14595.
- trans-3-Hydroxycinnamate <=> trans-2,3-Dihydroxycinnamate. trans-3-Hydroxycinnamate + Oxygen + NADH + H+ <=> trans-2,3-Dihydroxycinnamate + H2O + NAD+ (R06787, EC 1.14.13.127). Catalysed by 3-(3-hydroxy-phenyl)propionate hydroxylase: JHW45_00185.
- Acetyl phosphate <=> Acetyl-CoA. Acetyl-CoA + Orthophosphate <=> CoA + Acetyl phosphate (R00230, EC 2.3.1.8). Catalysed by phosphate acetyltransferase: JHW45_01475.
- Acetate <=> Acetyl-CoA. ATP + Acetate + CoA <=> AMP + Diphosphate + Acetyl-CoA (R00235, EC 6.2.1.1). Catalysed by acetyl-CoA synthetase: JHW45_05570, acs (JHW45_08680).
- Formate + Tetrahydrofolate <=> 10-Formyltetrahydrofolate. Tetrahydrofolate + Formate + ATP <=> ADP + Orthophosphate + 10-Formyltetrahydrofolate (R00943, EC 6.3.4.3). Catalysed by formate--tetrahydrofolate ligase: JHW45_08300.
- 10-Formyltetrahydrofolate <=> 5,10-Methenyltetrahydrofolate. 5,10-Methenyltetrahydrofolate + H2O <=> 10-Formyltetrahydrofolate + H+ (R01655, EC 3.5.4.9). Catalysed by methylenetetrahydrofolate dehydrogenase (NADP+) / methenyltetrahydrofolate cyclohydrolase: folD (JHW45_13205).
- 5,10-Methenyltetrahydrofolate <=> 5,10-Methylenetetrahydrofolate. 5,10-Methylenetetrahydrofolate + NADP+ <=> 5,10-Methenyltetrahydrofolate + NADPH (R01220, EC 1.5.1.5). Catalysed by methylenetetrahydrofolate dehydrogenase (NADP+) / methenyltetrahydrofolate cyclohydrolase: folD.
- 5,10-Methylenetetrahydrofolate <=> 5-Methyltetrahydrofolate. 5-Methyltetrahydrofolate + NAD+ <=> 5,10-Methylenetetrahydrofolate + NADH + H+ (R07168, EC 1.5.1.54). Catalysed by methylenetetrahydrofolate reductase (NADH): JHW45_09260, metF (JHW45_16190).
- Maleic acid <=> Fumarate (R01087, EC 5.2.1.1). Catalysed by maleate isomerase: JHW45_05755.
- (2R)-3-Sulfolactate <=> 3-Sulfopyruvate. (2R)-3-Sulfolactate + NAD+ <=> 3-Sulfopyruvate + NADH + H+ (R07136, EC 1.1.1.37). Catalysed by malate dehydrogenase: mdh.
- Trimethylamine <=> 2-(Methylthio)ethanesulfonate. Trimethylamine + Coenzyme M <=> 2-(Methylthio)ethanesulfonate + Dimethylamine (R09124, EC 2.1.1.250). Catalysed by trimethylamine---corrinoid protein Co-methyltransferase: JHW45_10355.
- 3-Oxopropanoate <=> Acetyl-CoA. 3-Oxopropanoate + CoA + NAD+ <=> Acetyl-CoA + CO2 + NADH + H+ (R00705, EC 1.2.1.18, 1.2.1.27). Catalysed by malonate-semialdehyde dehydrogenase (acetylating) / methylmalonate-semialdehyde dehydrogenase: JHW45_05270.
- 3-Oxopropanoate <=> Acetyl-CoA. 3-Oxopropanoate + CoA + NADP+ <=> Acetyl-CoA + CO2 + NADPH + H+ (R00706, EC 1.2.1.18). Catalysed by malonate-semialdehyde dehydrogenase (acetylating) / methylmalonate-semialdehyde dehydrogenase: JHW45_05270.
- D-Fructose 6-phosphate <=> D-Fructose 1,6-bisphosphate. ATP + D-Fructose 6-phosphate <=> ADP + D-Fructose 1,6-bisphosphate (R00756, EC 2.7.1.11). Catalysed by 6-phosphofructokinase 2: JHW45_14555.
- Oxaloacetate <=> Phosphoenolpyruvate. ATP + Oxaloacetate <=> ADP + Phosphoenolpyruvate + CO2 (R00341, EC 4.1.1.49). Catalysed by phosphoenolpyruvate carboxykinase (ATP): JHW45_15385.
- Sulfate <=> Adenylyl sulfate. ATP + Sulfate <=> Diphosphate + Adenylyl sulfate (R00529, EC 2.7.7.4). Catalysed by sulfate adenylyltransferase: JHW45_05685.
- 3'-Phosphoadenylyl sulfate <=> Sulfite. Thioredoxin + 3'-Phosphoadenylyl sulfate <=> Thioredoxin disulfide + Sulfite + Adenosine 3',5'-bisphosphate (R02021, EC 1.8.4.8). Catalysed by phosphoadenosine phosphosulfate reductase: JHW45_13460.
- Sulfite <=> Hydrogen sulfide. Hydrogen sulfide + 3 NADP+ + 3 H2O <=> Sulfite + 3 NADPH + 3 H+ (R00858, EC 1.8.1.2). Catalysed by sulfite reductase (NADPH) hemoprotein beta-component: JHW45_13455.
- Nitrate <=> Nitrite. Nitrate + Hydroquinone <=> Nitrite + Quinone + H2O (R09497, EC 1.7.5.1). Catalysed by nitrate reductase / nitrite oxidoreductase, alpha subunit: JHW45_00310; nitrate reductase / nitrite oxidoreductase, beta subunit: narH; nitrate reductase gamma subunit: narI.
